One subsystem of EMBL GEMs Bacillus megaterium NBRC 15308 ATCC 14581, a genome-scale metabolic model of Bacillus megaterium NBRC 15308 ATCC 14581: 4 reactions and 10 genes.
The model file names no subsystems; reactions are grouped by the subsystem or pathway that their identifiers have in BiGG, VMH, KEGG or MetaCyc, so a group may be only a fragment of its pathway.

1. FMN reductase  NADPH dependent
   FMN + H+ + Nicotinamide adenine dinucleotide phosphate - reduced => Nicotinamide adenine dinucleotide phosphate + Flavin mononucleotide reduced  (cytosol)
   Genes: nfsA [WP_034650851_1]

2. Menaquinol oxidase  71 protons
   2 H+ [cytosol] + 0.5 O2 [cytosol] + Menaquinol 7 [cytosol] => H2O [cytosol] + 2 H+ [extracellular space] + Menaquinone 7 [cytosol]
   Genes: EQG57_RS27270 [WP_034648205_1] and cydB [WP_034648207_1]

3. NADH dehydrogenase  Menaquinone 7  no proton
   H+ + Nicotinamide adenine dinucleotide - reduced + Menaquinone 7 => Nicotinamide adenine dinucleotide + Menaquinol 7  (cytosol)
   Genes: EQG57_RS13830 [WP_013057328_1] or EQG57_RS25945 [WP_013085326_1] or EQG57_RS25915 [WP_034648519_1]

4. Menauinol oxidase  72 protons
   4 H+ [cytosol] + 0.5 O2 [cytosol] + Menaquinol 7 [cytosol] => H2O [cytosol] + 4 H+ [extracellular space] + Menaquinone 7 [cytosol]
   Genes: qoxD [WP_013057824_1] and qoxC [WP_013057825_1] and qoxA [WP_013057827_1] and qoxB [WP_013083896_1]

Subsystem: Membrane bioenergetics